Biosynthesis of secondary metabolites - Proteus mirabilis BB2000 (part 2 of 3)
KEGG pathway pmib01110
Organism: Proteus mirabilis BB2000 (Prokaryotes > Bacteria > Enterobacteria > Proteus)
Derived from the reference map by orthology, which does not show that the pathway is active here.

## Glyoxylate cycle (module M00012, complete in this genome)
6. (S)-Malate <=> Oxaloacetate. (S)-Malate + NAD+ <=> Oxaloacetate + NADH + H+ (R00342, EC 1.1.1.37). Catalysed by malate dehydrogenase: mdh (BB2000_3440).

## Threonine biosynthesis, aspartate => homoserine => threonine (module M00018, complete in this genome)
1. L-Aspartate <=> 4-Phospho-L-aspartate. ATP + L-Aspartate <=> ADP + 4-Phospho-L-aspartate (R00480, EC 2.7.2.4). Catalysed by aspartate kinase: lysC (BB2000_2760); bifunctional aspartokinase / homoserine dehydrogenase 1: thrA (BB2000_0165); bifunctional aspartokinase / homoserine dehydrogenase 2: metL (BB2000_3242).
2. 4-Phospho-L-aspartate <=> L-Aspartate 4-semialdehyde. L-Aspartate 4-semialdehyde + Orthophosphate + NADP+ <=> 4-Phospho-L-aspartate + NADPH + H+ (R02291, EC 1.2.1.11). Catalysed by aspartate-semialdehyde dehydrogenase: asd (BB2000_3150).
3. L-Aspartate 4-semialdehyde <=> L-Homoserine. L-Homoserine + NAD+ <=> L-Aspartate 4-semialdehyde + NADH + H+ (R01773, EC 1.1.1.3). Catalysed by bifunctional aspartokinase / homoserine dehydrogenase 1: thrA; bifunctional aspartokinase / homoserine dehydrogenase 2: metL. Alternatively: L-Homoserine + NADP+ <=> L-Aspartate 4-semialdehyde + NADPH + H+ (R01775, EC 1.1.1.3). Catalysed by bifunctional aspartokinase / homoserine dehydrogenase 1: thrA; bifunctional aspartokinase / homoserine dehydrogenase 2: metL.
4. L-Homoserine <=> O-Phospho-L-homoserine. ATP + L-Homoserine <=> ADP + O-Phospho-L-homoserine (R01771, EC 2.7.1.39). Catalysed by homoserine kinase: thrB (BB2000_0166).
5. O-Phospho-L-homoserine <=> L-Threonine. O-Phospho-L-homoserine + H2O <=> L-Threonine + Orthophosphate (R01466, EC 4.2.3.1). Catalysed by threonine synthase: thrC (BB2000_0167).

## Pantothenate biosynthesis, valine/L-aspartate => pantothenate (module M00119, complete in this genome)
1. L-Valine <=> 3-Methyl-2-oxobutanoic acid. Reaction R01214 (ilvE), as in step 5 of module M00019.
2. 3-Methyl-2-oxobutanoic acid <=> 2-Dehydropantoate. 5,10-Methylenetetrahydrofolate + 3-Methyl-2-oxobutanoic acid + H2O <=> Tetrahydrofolate + 2-Dehydropantoate (R01226, EC 2.1.2.11). Catalysed by 3-methyl-2-oxobutanoate hydroxymethyltransferase: panB (BB2000_0355).
3. 2-Dehydropantoate <=> (R)-Pantoate. (R)-Pantoate + NADP+ <=> 2-Dehydropantoate + NADPH + H+ (R02472, EC 1.1.1.169). Catalysed by 2-dehydropantoate 2-reductase: panE (BB2000_0260).
4. New starting compound: L-Aspartate <=> beta-Alanine. L-Aspartate <=> beta-Alanine + CO2 (R00489, EC 4.1.1.11, 4.1.1.15). Catalysed by aspartate 1-decarboxylase: panD (BB2000_0353); glutamate decarboxylase: gadB (BB2000_1435).
5. (R)-Pantoate + beta-Alanine <=> Pantothenate. ATP + (R)-Pantoate + beta-Alanine <=> AMP + Diphosphate + Pantothenate (R02473, EC 6.3.2.1). Catalysed by pantoate--beta-alanine ligase: panC (BB2000_0354).

## Leucine biosynthesis, 2-oxoisovalerate => 2-oxoisocaproate (module M00432, complete in this genome)
1. 3-Methyl-2-oxobutanoic acid + Acetyl-CoA <=> alpha-Isopropylmalate. alpha-Isopropylmalate + CoA <=> Acetyl-CoA + 3-Methyl-2-oxobutanoic acid + H2O (R01213, EC 2.3.3.13). Catalysed by 2-isopropylmalate synthase: leuA (BB2000_2158).
2. alpha-Isopropylmalate <=> (2R,3S)-3-Isopropylmalate. alpha-Isopropylmalate <=> 2-Isopropylmaleate + H2O (R03968, EC 4.2.1.33). Catalysed by 3-isopropylmalate/(R)-2-methylmalate dehydratase large subunit: leuC (BB2000_2160); 3-isopropylmalate/(R)-2-methylmalate dehydratase small subunit: leuD (BB2000_2161). Then: (2R,3S)-3-Isopropylmalate <=> 2-Isopropylmaleate + H2O (R04001, EC 4.2.1.33). Catalysed by 3-isopropylmalate/(R)-2-methylmalate dehydratase large subunit: leuC; 3-isopropylmalate/(R)-2-methylmalate dehydratase small subunit: leuD.
3. (2R,3S)-3-Isopropylmalate => 4-Methyl-2-oxopentanoate. (2R,3S)-3-Isopropylmalate + NAD+ <=> (2S)-2-Isopropyl-3-oxosuccinate + NADH + H+ (R04426, EC 1.1.1.85). Catalysed by 3-isopropylmalate dehydrogenase: leuB (BB2000_2159). Then: 4-Methyl-2-oxopentanoate + CO2 <=> (2S)-2-Isopropyl-3-oxosuccinate (R01652). Non-enzymatic.

## Phenylalanine biosynthesis, chorismate => phenylpyruvate => phenylalanine (module M00024, complete in this genome)
1. Chorismate <=> Prephenate (R01715, EC 5.4.99.5). Catalysed by chorismate mutase / prephenate dehydratase: pheA (BB2000_0530); chorismate mutase / prephenate dehydrogenase: tyrA (BB2000_0527).
2. Prephenate <=> Phenylpyruvate. Prephenate <=> Phenylpyruvate + H2O + CO2 (R01373, EC 4.2.1.51). Catalysed by chorismate mutase / prephenate dehydratase: pheA.
3. Phenylpyruvate <=> L-Phenylalanine. L-Phenylalanine + 2-Oxoglutarate <=> Phenylpyruvate + L-Glutamate (R00694, EC 2.6.1.1, 2.6.1.57, 2.6.1.9). Catalysed by aspartate aminotransferase: aspC (BB2000_0834); histidinol-phosphate aminotransferase: hisC, BB2000_1493; aromatic-amino-acid transaminase: tyrB (BB2000_2745).

## Cysteine biosynthesis, serine => cysteine (module M00021, complete in this genome)
1. L-Serine <=> O-Acetyl-L-serine. L-Serine + Acetyl-CoA <=> O-Acetyl-L-serine + CoA (R00586, EC 2.3.1.30). Catalysed by serine O-acetyltransferase: cysE (BB2000_3197), BB2000_3198.
2. O-Acetyl-L-serine + Hydrogen sulfide <=> L-Cysteine. O-Acetyl-L-serine + Hydrogen sulfide <=> L-Cysteine + Acetate (R00897, EC 2.5.1.47). Catalysed by cysteine synthase: cysK (BB2000_1942).

## C10-C20 isoprenoid biosynthesis, bacteria (module M00364, complete in this genome)
1. Dimethylallyl diphosphate + Isopentenyl diphosphate <=> Geranyl diphosphate. Dimethylallyl diphosphate + Isopentenyl diphosphate <=> Diphosphate + Geranyl diphosphate (R01658, EC 2.5.1.1). Catalysed by farnesyl diphosphate synthase: ispA (BB2000_0254).
2. Geranyl diphosphate + Isopentenyl diphosphate <=> trans,trans-Farnesyl diphosphate. Geranyl diphosphate + Isopentenyl diphosphate <=> Diphosphate + trans,trans-Farnesyl diphosphate (R02003, EC 2.5.1.10). Catalysed by farnesyl diphosphate synthase: ispA.
3. trans,trans-Farnesyl diphosphate + Isopentenyl diphosphate <=> Geranylgeranyl diphosphate. Reaction R02061. No gene is listed for this step.

## Lysine biosynthesis, DAP aminotransferase pathway, aspartate => lysine (module M00527, partly present)
1. L-Aspartate <=> 4-Phospho-L-aspartate. Reaction R00480 (lysC, thrA, metL), as in step 1 of module M00018.
2. 4-Phospho-L-aspartate <=> L-Aspartate 4-semialdehyde. Reaction R02291 (asd), as in step 2 of module M00018.
3. L-Aspartate 4-semialdehyde <=> (2S,4S)-4-Hydroxy-2,3,4,5-tetrahydrodipicolinate. L-Aspartate 4-semialdehyde + Pyruvate <=> (2S,4S)-4-Hydroxy-2,3,4,5-tetrahydrodipicolinate + H2O (R10147, EC 4.3.3.7). Catalysed by 4-hydroxy-tetrahydrodipicolinate synthase: dapA (BB2000_1652), BB2000_2949.
4. (2S,4S)-4-Hydroxy-2,3,4,5-tetrahydrodipicolinate <=> 2,3,4,5-Tetrahydrodipicolinate. 2,3,4,5-Tetrahydrodipicolinate + NAD+ + H2O <=> (2S,4S)-4-Hydroxy-2,3,4,5-tetrahydrodipicolinate + NADH + H+ (R04198, EC 1.17.1.8). Catalysed by 4-hydroxy-tetrahydrodipicolinate reductase: dapB (BB2000_0185). Alternatively: 2,3,4,5-Tetrahydrodipicolinate + NADP+ + H2O <=> (2S,4S)-4-Hydroxy-2,3,4,5-tetrahydrodipicolinate + NADPH + H+ (R04199, EC 1.17.1.8). Catalysed by 4-hydroxy-tetrahydrodipicolinate reductase: dapB.
5. 2,3,4,5-Tetrahydrodipicolinate <=> LL-2,6-Diaminoheptanedioate. Reaction R07613. No gene is listed for this step.
6. LL-2,6-Diaminoheptanedioate <=> meso-2,6-Diaminoheptanedioate (R02735, EC 5.1.1.7). Catalysed by diaminopimelate epimerase: dapF (BB2000_3372).
7. meso-2,6-Diaminoheptanedioate <=> L-Lysine. meso-2,6-Diaminoheptanedioate <=> L-Lysine + CO2 (R00451, EC 4.1.1.20). Catalysed by diaminopimelate decarboxylase: BB2000_0385, lysA (BB2000_0479).

## Ornithine-ammonia cycle (module M00978, partly present)
1. Ammonia <=> L-Glutamine. ATP + L-Glutamate + Ammonia <=> ADP + Orthophosphate + L-Glutamine (R00253, EC 6.3.1.2). Catalysed by glutamine synthetase: glnA (BB2000_2892).
2. L-Glutamine <=> Carbamoyl phosphate. 2 ATP + L-Glutamine + HCO3- + H2O <=> 2 ADP + Orthophosphate + L-Glutamate + Carbamoyl phosphate (R00575, EC 6.3.5.5). Catalysed by carbamoyl-phosphate synthase large subunit: carB (BB2000_0187); carbamoyl-phosphate synthase small subunit: carA (BB2000_0186).
3. Carbamoyl phosphate <=> L-Citrulline. Carbamoyl phosphate + L-Ornithine <=> Orthophosphate + L-Citrulline (R01398, EC 2.1.3.3). Catalysed by ornithine carbamoyltransferase: argI (BB2000_3496).
4. L-Citrulline <=> N-(L-Arginino)succinate. ATP + L-Citrulline + L-Aspartate <=> AMP + Diphosphate + N-(L-Arginino)succinate (R01954, EC 6.3.4.5). Catalysed by argininosuccinate synthase: argG (BB2000_3257).
5. N-(L-Arginino)succinate <=> L-Arginine. N-(L-Arginino)succinate <=> Fumarate + L-Arginine (R01086, EC 4.3.2.1). Catalysed by argininosuccinate lyase: argH (BB2000_3258).
6. L-Arginine <=> CO2 + Ammonia. Reaction R13308. No gene is listed for this step.

## dTDP-L-Rha biosynthesis, Glc-1P => dTDP-L-Rha (module M00793, partly present)
1. D-Glucose 1-phosphate <=> dTDP-glucose. dTTP + D-Glucose 1-phosphate <=> Diphosphate + dTDP-glucose (R02328, EC 2.7.7.24). Catalysed by glucose-1-phosphate thymidylyltransferase: rffH (BB2000_3213), rffH (BB2000_3353).
2. dTDP-glucose <=> dTDP-4-oxo-6-deoxy-D-glucose. dTDP-glucose <=> dTDP-4-oxo-6-deoxy-D-glucose + H2O (R06513, EC 4.2.1.46). Catalysed by dTDP-glucose 4,6-dehydratase: rffG (BB2000_3352).
3. dTDP-4-oxo-6-deoxy-D-glucose <=> dTDP-4-dehydro-beta-L-rhamnose (R06514, EC 5.1.3.13). Catalysed by dTDP-4-dehydrorhamnose 3,5-epimerase: BB2000_3212.
4. dTDP-4-dehydro-beta-L-rhamnose <=> dTDP-L-rhamnose. Reaction R02777. No gene is listed for this step.

## Further reactions
- 3-Oxo-OPC8-CoA <=> OPC6-CoA. OPC6-CoA + Acetyl-CoA <=> CoA + 3-Oxo-OPC8-CoA (R07891, EC 2.3.1.16). Catalysed by acetyl-CoA acyltransferase: fadI (BB2000_1914), fadA (BB2000_3551).
- 3-Oxo-OPC6-CoA <=> OPC4-CoA. OPC4-CoA + Acetyl-CoA <=> CoA + 3-Oxo-OPC6-CoA (R07895, EC 2.3.1.16). Catalysed by acetyl-CoA acyltransferase: fadI, fadA.
- 3-Oxo-OPC4-CoA <=> (+)-7-Isojasmonic acid CoA. (+)-7-Isojasmonic acid CoA + Acetyl-CoA <=> CoA + 3-Oxo-OPC4-CoA (R07899, EC 2.3.1.16). Catalysed by acetyl-CoA acyltransferase: fadI, fadA.
- Acetyl-CoA <=> Acetoacetyl-CoA. 2 Acetyl-CoA <=> CoA + Acetoacetyl-CoA (R00238, EC 2.3.1.16). Catalysed by acetyl-CoA acyltransferase: fadI, fadA.
- trans-Anhydromevalonate 5-phosphate <=> Isopentenyl phosphate. trans-Anhydromevalonate 5-phosphate <=> Isopentenyl phosphate + CO2 (R12895, EC 4.1.1.126). Catalysed by flavin prenyltransferase: ubiX.
- 2-Phosphoglycolate <=> Glycolate. 2-Phosphoglycolate + H2O <=> Glycolate + Orthophosphate (R01334, EC 3.1.3.18). Catalysed by phosphoglycolate phosphatase: gph (BB2000_3047).
- Hydrogen peroxide <=> Oxygen. 2 Hydrogen peroxide <=> Oxygen + 2 H2O (R00009, EC 1.11.1.6). Catalysed by catalase: katA (BB2000_1847).
- Glycine <=> L-Serine. 5,10-Methylenetetrahydrofolate + Glycine + H2O <=> Tetrahydrofolate + L-Serine (R00945, EC 2.1.2.1). Catalysed by glycine hydroxymethyltransferase: glyA (BB2000_1983).
- Hydroxypyruvate <=> D-Glycerate. D-Glycerate + NAD+ <=> Hydroxypyruvate + NADH + H+ (R01388, EC 1.1.1.81). Catalysed by glyoxylate/hydroxypyruvate/2-ketogluconate reductase: tkrA (BB2000_2063); glyoxylate/hydroxypyruvate reductase: BB2000_1132.
- Hydroxypyruvate <=> D-Glycerate. D-Glycerate + NADP+ <=> Hydroxypyruvate + NADPH + H+ (R01392, EC 1.1.1.79, 1.1.1.81). Catalysed by glyoxylate/hydroxypyruvate/2-ketogluconate reductase: tkrA; glyoxylate/hydroxypyruvate reductase: BB2000_1132.
- Glycine <=> Ammonia. Glycine + Tetrahydrofolate + NAD+ <=> 5,10-Methylenetetrahydrofolate + Ammonia + CO2 + NADH + H+ (R01221, EC 1.4.1.27). Catalysed by glycine cleavage system P protein (glycine dehydrogenase): gcvP (BB2000_2091); dihydrolipoyl dehydrogenase: lpdA (BB2000_2118); glycine cleavage system T protein (aminomethyltransferase): gcvT (BB2000_2093); glycine cleavage system H protein: gcvH (BB2000_2092).
- Anthraniloyl-CoA <=> 2-Methylquinolin-4-ol. Anthraniloyl-CoA + 2 Malonyl-CoA <=> 2-Methylquinolin-4-ol + 3 CO2 + 3 CoA (R12049, EC 2.3.1.-). Catalysed by acyl carrier protein: acpP (BB2000_0980), BB2000_2920.
- Indoleglycerol phosphate <=> Indole. Indoleglycerol phosphate <=> Indole + D-Glyceraldehyde 3-phosphate (R02340, EC 4.2.1.20). Catalysed by tryptophan synthase alpha chain: trpA; tryptophan synthase beta chain: trpB.
- L-Methionine <=> S-Adenosyl-L-methionine. Orthophosphate + Diphosphate + S-Adenosyl-L-methionine <=> ATP + L-Methionine + H2O (R00177, EC 2.5.1.6). Catalysed by S-adenosylmethionine synthetase: metK (BB2000_2168).
- Prephenate <=> L-Arogenate. Oxaloacetate + L-Arogenate <=> L-Aspartate + Prephenate (R01731, EC 2.6.1.57). Catalysed by aromatic-amino-acid transaminase: tyrB.
- L-Arogenate <=> L-Phenylalanine. L-Arogenate <=> L-Phenylalanine + H2O + CO2 (R00691, EC 4.2.1.51). Catalysed by chorismate mutase / prephenate dehydratase: pheA.
- L-Glutamate + L-Cysteine => gamma-L-Glutamyl-L-cysteine. ATP + L-Glutamate + L-Cysteine <=> ADP + Orthophosphate + gamma-L-Glutamyl-L-cysteine (R00894, EC 6.3.2.2). Catalysed by glutamate---cysteine ligase: gshA (BB2000_0517).
- trans,trans-Farnesyl diphosphate <=> di-trans,poly-cis-Undecaprenyl diphosphate. trans,trans-Farnesyl diphosphate + 8 Isopentenyl diphosphate <=> di-trans,poly-cis-Undecaprenyl diphosphate + 8 Diphosphate (R06447, EC 2.5.1.31). Catalysed by undecaprenyl diphosphate synthase: uppS (BB2000_2417).
- trans,trans-Farnesyl diphosphate <=> all-trans-Octaprenyl diphosphate. trans,trans-Farnesyl diphosphate + 5 Isopentenyl diphosphate <=> all-trans-Octaprenyl diphosphate + 5 Diphosphate (R09248, EC 2.5.1.90). Catalysed by octaprenyl-diphosphate synthase: ispB (BB2000_3444).
- Acyl-carrier protein + Malonyl-CoA <=> Malonyl-[acyl-carrier protein]. Malonyl-CoA + Acyl-carrier protein <=> CoA + Malonyl-[acyl-carrier protein] (R01626, EC 2.3.1.39). Catalysed by [acyl-carrier-protein] S-malonyltransferase: fabD (BB2000_0978), BB2000_2912.
- Acetyl-CoA <=> Malonyl-CoA. ATP + Acetyl-CoA + HCO3- <=> ADP + Orthophosphate + Malonyl-CoA (R00742, EC 6.4.1.2). Catalysed by acetyl-CoA carboxylase, biotin carboxylase subunit: accC (BB2000_0070); acetyl-CoA carboxylase carboxyl transferase subunit alpha: accA (BB2000_1272), accA (BB2000_2406); acetyl-CoA carboxylase carboxyl transferase subunit beta: accD (BB2000_1894); acetyl-CoA carboxylase biotin carboxyl carrier protein: accB (BB2000_0071); acetyl-CoA/propionyl-CoA/long-chain acyl-CoA carboxylase, biotin carboxylase, biotin carboxyl carrier protein: BB2000_0005.
- Acetaldehyde <=> Acetate. Acetaldehyde + NAD+ + H2O <=> Acetate + NADH + H+ (R00710, EC 1.2.1.3). Catalysed by aldehyde dehydrogenase (NAD+): aldB (BB2000_2185).
- Acetate <=> Acetyl-CoA. ATP + Acetate + CoA <=> AMP + Diphosphate + Acetyl-CoA (R00235, EC 6.2.1.1). Catalysed by acetyl-CoA synthetase: acs (BB2000_3051).
- Propanoyl-CoA + Acetyl-CoA <=> 2-Methylacetoacetyl-CoA. Propanoyl-CoA + Acetyl-CoA <=> CoA + 2-Methylacetoacetyl-CoA (R00927, EC 2.3.1.16). Catalysed by acetyl-CoA acyltransferase: fadI, fadA.
- Malonyl-CoA <=> Dodecanoyl-[acyl-carrier protein]. Malonyl-CoA + Acetyl-CoA <=> Dodecanoyl-[acyl-carrier protein] (R11671). Catalysed by 3-oxoacyl-[acyl-carrier protein] reductase: fabG (BB2000_0979), BB2000_2922, BB2000_3220; enoyl-[acyl-carrier protein] reductase I: fabI (BB2000_1406); [acyl-carrier-protein] S-malonyltransferase: fabD, BB2000_2912.
- L-Aspartate <=> Oxaloacetate. L-Aspartate + 2-Oxoglutarate <=> Oxaloacetate + L-Glutamate (R00355, EC 2.6.1.1). Catalysed by aspartate aminotransferase: aspC.
- Oxaloacetate <=> Phosphoenolpyruvate. ATP + Oxaloacetate <=> ADP + Phosphoenolpyruvate + CO2 (R00341, EC 4.1.1.49). Catalysed by phosphoenolpyruvate carboxykinase (ATP): pckA (BB2000_3029).
- Phosphoenolpyruvate + Glycerone <=> Pyruvate + Glycerone phosphate (R01012, EC 2.7.1.121). Catalysed by phosphoenolpyruvate---glycerone phosphotransferase subunit DhaK: dhaK1 (BB2000_1250), dhaK (BB2000_2539).
- Pyruvate <=> Phosphoenolpyruvate. ATP + Pyruvate + H2O <=> AMP + Phosphoenolpyruvate + Orthophosphate (R00199, EC 2.7.9.2). Catalysed by pyruvate, water dikinase: ppsA (BB2000_1450).
- Pyruvate <=> Phosphoenolpyruvate. ATP + Pyruvate <=> ADP + Phosphoenolpyruvate (R00200, EC 2.7.1.40). Catalysed by pyruvate kinase: pykA (BB2000_1161), pykF (BB2000_1432), BB2000_2546.
- Pyruvate <=> Acetyl-CoA. Pyruvate + CoA + NAD+ <=> Acetyl-CoA + CO2 + NADH + H+ (R00209, EC 1.2.1.104). Catalysed by pyruvate dehydrogenase E1 component: aceE (BB2000_2120); dihydrolipoyl dehydrogenase: lpdA; pyruvate dehydrogenase E2 component (dihydrolipoyllysine-residue acetyltransferase): aceF (BB2000_2119).
- 4-Coumarate <=> 4-Hydroxystyrene. 4-Coumarate <=> 4-Hydroxystyrene + CO2 (R02952, EC 4.1.1.102). Catalysed by flavin prenyltransferase: ubiX.
- L-Tyrosine <=> 3-(4-Hydroxyphenyl)pyruvate. L-Tyrosine + 2-Oxoglutarate <=> 3-(4-Hydroxyphenyl)pyruvate + L-Glutamate (R00734, EC 2.6.1.1, 2.6.1.57, 2.6.1.9). Catalysed by aspartate aminotransferase: aspC; histidinol-phosphate aminotransferase: hisC, BB2000_1493; aromatic-amino-acid transaminase: tyrB.
- Dimethylallyl diphosphate <=> tRNA containing 6-isopentenyladenosine. Dimethylallyl diphosphate + tRNA adenine <=> Diphosphate + tRNA containing 6-isopentenyladenosine (R01122, EC 2.5.1.75). Catalysed by tRNA dimethylallyltransferase: miaA (BB2000_3404).
- Dimethylallyl diphosphate <=> 1-Hydroxy-2-methyl-2-butenyl 4-diphosphate. Dimethylallyl diphosphate + 2 Oxidized ferredoxin + H2O <=> 1-Hydroxy-2-methyl-2-butenyl 4-diphosphate + 2 Reduced ferredoxin + 2 H+ (R08210, EC 1.17.7.4). Catalysed by 4-hydroxy-3-methylbut-2-en-1-yl diphosphate reductase: ispH.
- Menaquinone <=> Menaquinol. Menaquinone + H+ + NADH <=> Menaquinol + NAD+ (R02964, EC 1.6.5.2). Catalysed by NAD(P)H dehydrogenase (quinone): BB2000_1018.
- Phylloquinol <=> Phylloquinone. Phylloquinone + NADH + H+ <=> Phylloquinol + NAD+ (R03816, EC 1.6.5.2). Catalysed by NAD(P)H dehydrogenase (quinone): BB2000_1018.
- (S)-2-Acetolactate <=> (R)-Acetoin. (S)-2-Acetolactate <=> (R)-Acetoin + CO2 (R02948, EC 4.1.1.5). Catalysed by acetolactate decarboxylase: budA (BB2000_1096).
- Diacetyl <=> (S)-Acetoin. Diacetyl + NADH + H+ <=> (S)-Acetoin + NAD+ (R09078, EC 1.1.1.304). Catalysed by meso-butanediol dehydrogenase / (S,S)-butanediol dehydrogenase / diacetyl reductase: budC (BB2000_2165).
- L-Valine <=> 3-Methyl-2-oxobutanoic acid. L-Valine + Pyruvate <=> 3-Methyl-2-oxobutanoic acid + L-Alanine (R01215, EC 2.6.1.66). Catalysed by valine--pyruvate aminotransferase: avtA (BB2000_2868); alanine-synthesizing transaminase: BB2000_1871.
- 2-Oxoglutarate <=> Succinyl-CoA. 2-Oxoglutarate + CoA + NAD+ <=> Succinyl-CoA + CO2 + NADH + H+ (R08549, EC 1.2.1.105). Catalysed by 2-oxoglutarate dehydrogenase E1 component: sucA (BB2000_0635); dihydrolipoyl dehydrogenase: lpdA; 2-oxoglutarate dehydrogenase E2 component (dihydrolipoamide succinyltransferase): sucB (BB2000_0636).
- L-Glutamate <=> 2-Oxoglutarate. 2 L-Glutamate + NADP+ <=> L-Glutamine + 2-Oxoglutarate + NADPH + H+ (R00114, EC 1.4.1.13). Catalysed by glutamate synthase (NADPH) large chain: gltB (BB2000_0120); glutamate synthase (NADPH) small chain: gltD (BB2000_0119).
- L-Glutamate <=> L-Glutamyl 5-phosphate. ATP + L-Glutamate <=> ADP + L-Glutamyl 5-phosphate (R00239, EC 2.7.2.11). Catalysed by glutamate 5-kinase: proB (BB2000_0500).
- L-Glutamate <=> N-Acetyl-L-glutamate. Acetyl-CoA + L-Glutamate <=> CoA + N-Acetyl-L-glutamate (R00259, EC 2.3.1.1). Catalysed by amino-acid N-acetyltransferase: argA (BB2000_2448).
- N-Acetyl-L-glutamate <=> N-Acetyl-L-glutamate 5-phosphate. ATP + N-Acetyl-L-glutamate <=> ADP + N-Acetyl-L-glutamate 5-phosphate (R02649, EC 2.7.2.8). Catalysed by acetylglutamate kinase: argB (BB2000_3256).
- Uroporphyrinogen I <=> Coproporphyrinogen I. Uroporphyrinogen I <=> Coproporphyrinogen I + 4 CO2 (R04972, EC 4.1.1.37). Catalysed by uroporphyrinogen decarboxylase: hemE.
- Heme <=> Heme O. Heme + H2O + trans,trans-Farnesyl diphosphate <=> Heme O + Diphosphate (R07411, EC 2.5.1.141). Catalysed by heme o synthase: cyoE (BB2000_0263).
- 3-Phospho-D-glycerate <=> 3-Phospho-D-glyceroyl phosphate. ATP + 3-Phospho-D-glycerate <=> ADP + 3-Phospho-D-glyceroyl phosphate (R01512, EC 2.7.2.3). Catalysed by phosphoglycerate kinase: pgk (BB2000_0393).
- 3-Phospho-D-glycerate <=> 3-Phosphonooxypyruvate. 3-Phospho-D-glycerate + NAD+ <=> 3-Phosphonooxypyruvate + NADH + H+ (R01513, EC 1.1.1.95). Catalysed by D-3-phosphoglycerate dehydrogenase / 2-oxoglutarate reductase: serA (BB2000_2103).
- L-Serine <=> Pyruvate. L-Serine <=> Pyruvate + Ammonia (R00220, EC 4.3.1.17, 4.3.1.19). Catalysed by L-serine dehydratase: sdaB (BB2000_0741), sdaA (BB2000_1697); threonine dehydratase: ilvA (BB2000_3335).
- L-Serine <=> O-Phospho-L-serine. O-Phospho-L-serine + H2O <=> L-Serine + Orthophosphate (R00582, EC 3.1.3.3). Catalysed by phosphoserine phosphatase: serB (BB2000_2573).
- O-Phospho-L-serine <=> 3-Phosphonooxypyruvate. O-Phospho-L-serine + 2-Oxoglutarate <=> 3-Phosphonooxypyruvate + L-Glutamate (R04173, EC 2.6.1.52). Catalysed by phosphoserine aminotransferase: serC (BB2000_0783).
- L-Serine <=> L-Cysteine. L-Serine + Hydrogen sulfide <=> L-Cysteine + H2O (R00891, EC 4.2.1.22). Catalysed by cystathionine beta-synthase: BB2000_0386.
- L-Serine <=> L-Cystathionine. L-Serine + L-Homocysteine <=> L-Cystathionine + H2O (R01290, EC 4.2.1.22). Catalysed by cystathionine beta-synthase: BB2000_0386.
- L-Cystathionine <=> L-Homocysteine. L-Cystathionine + H2O <=> L-Homocysteine + Ammonia + Pyruvate (R01286, EC 4.4.1.13). Catalysed by cysteine-S-conjugate beta-lyase: metC (BB2000_0193); cysteine-S-conjugate beta-lyase: BB2000_1298.
- L-Homocysteine <=> L-Methionine. 5-Methyltetrahydrofolate + L-Homocysteine <=> Tetrahydrofolate + L-Methionine (R00946, EC 2.1.1.13). Catalysed by 5-methyltetrahydrofolate--homocysteine methyltransferase: metH (BB2000_2763).
- 2-(2'-Methylthio)ethylmalic acid <=> 3-(2'-Methylthio)ethylmalic acid (R08620, EC 4.2.1.170). Catalysed by 3-isopropylmalate/(R)-2-methylmalate dehydratase large subunit: leuC.
- 2-Oxo-5-methylthiopentanoic acid <=> Homomethionine. 2-Oxo-5-methylthiopentanoic acid + L-Amino acid <=> Homomethionine + 2-Oxo acid (R08622, EC 2.6.1.-). Catalysed by branched-chain amino acid aminotransferase: ilvE.
- L-Homocysteine <=> L-Methionine. 5-Methyltetrahydropteroyltri-L-glutamate + L-Homocysteine <=> Tetrahydropteroyltri-L-glutamate + L-Methionine (R04405, EC 2.1.1.14). Catalysed by 5-methyltetrahydropteroyltriglutamate--homocysteine methyltransferase: metE (BB2000_3534).
- D-Glycerate <=> 2-Phospho-D-glycerate. D-Glycerate + ATP <=> 2-Phospho-D-glycerate + ADP (R08572, EC 2.7.1.165). Catalysed by glycerate 2-kinase: garK (BB2000_0053).
- 2-Phospho-D-glycerate <=> Phosphoenolpyruvate. 2-Phospho-D-glycerate <=> Phosphoenolpyruvate + H2O (R00658, EC 4.2.1.11). Catalysed by enolase 1/2/3: eno (BB2000_0371).
- 2-Phospho-D-glycerate <=> 3-Phospho-D-glycerate (R01518, EC 5.4.2.11). Catalysed by 2,3-bisphosphoglycerate-dependent phosphoglycerate mutase: gpmA (BB2000_0659); 2,3-bisphosphoglycerate-dependent phosphoglycerate mutase: gpmB (BB2000_0161).
- Ammonia <=> Carbamoyl phosphate. ATP + Ammonia + HCO3- <=> ADP + Carbamoyl phosphate + H2O (R00150, EC 2.7.2.2). Catalysed by carbamate kinase: arcC (BB2000_2332).
- Ammonia <=> L-Glutamine. L-Glutamine + H2O <=> L-Glutamate + Ammonia (R00256, EC 3.5.1.2, 6.3.5.5). Catalysed by glutaminase: glsA (BB2000_0461); carbamoyl-phosphate synthase large subunit: carB; carbamoyl-phosphate synthase small subunit: carA.
- L-Proline <=> (S)-1-Pyrroline-5-carboxylate. L-Proline + NAD+ <=> (S)-1-Pyrroline-5-carboxylate + NADH + H+ (R01248, EC 1.5.1.2). Catalysed by pyrroline-5-carboxylate reductase: proC (BB2000_0467).
- L-Proline <=> (S)-1-Pyrroline-5-carboxylate. L-Proline + NADP+ <=> (S)-1-Pyrroline-5-carboxylate + NADPH + H+ (R01251, EC 1.5.1.2). Catalysed by pyrroline-5-carboxylate reductase: proC.
- L-Proline <=> (S)-1-Pyrroline-5-carboxylate. L-Proline + Quinone <=> (S)-1-Pyrroline-5-carboxylate + Hydroquinone (R01253, EC 1.5.5.2). Catalysed by RHH-type transcriptional regulator, proline utilization regulon repressor / proline dehydrogenase / delta 1-pyrroline-5-carboxylate dehydrogenase: putA (BB2000_1708).
- ATP + Glycerol <=> ADP + sn-Glycerol 3-phosphate (R00847, EC 2.7.1.30). Catalysed by glycerol kinase: glpK (BB2000_3228).
- Links Glycerol and Glycerone. Glycerol + NAD+ <=> Glycerone + NADH + H+ (R01034, EC 1.1.1.6). Catalysed by glycerol dehydrogenase: gldA (BB2000_0037), gldA (BB2000_2772).
- Links D-Glyceraldehyde and D-Glycerate. D-Glyceraldehyde + NAD+ + H2O <=> D-Glycerate + NADH + H+ (R01752, EC 1.2.1.3). Catalysed by aldehyde dehydrogenase (NAD+): aldB.
- Links Triacylglycerol and 1,2-Diacyl-sn-glycerol. Triacylglycerol + H2O <=> 1,2-Diacyl-sn-glycerol + Fatty acid (R02250, EC 3.1.1.3). Catalysed by triacylglycerol lipase: BB2000_1037.
- CDP-diacylglycerol <=> Phosphatidylserine. CDP-diacylglycerol + L-Serine <=> CMP + Phosphatidylserine (R01800, EC 2.7.8.8). Catalysed by CDP-diacylglycerol---serine O-phosphatidyltransferase: pssA (BB2000_0542).
- Phosphatidylserine <=> Phosphatidylethanolamine. Phosphatidylserine <=> Phosphatidylethanolamine + CO2 (R02055, EC 4.1.1.65). Catalysed by phosphatidylserine decarboxylase: psd (BB2000_3391).
- Phosphatidate <=> CDP-diacylglycerol. CTP + Phosphatidate <=> Diphosphate + CDP-diacylglycerol (R01799, EC 2.7.7.41). Catalysed by phosphatidate cytidylyltransferase: BB2000_2328, cdsA (BB2000_2416).
- Phosphatidate <=> 1-Acyl-sn-glycerol 3-phosphate. Phosphatidate + CoA <=> 1-Acyl-sn-glycerol 3-phosphate + Acyl-CoA (R02241, EC 2.3.1.51). Catalysed by 1-acyl-sn-glycerol-3-phosphate acyltransferase: plsC (BB2000_2481).
- 1,2-Diacyl-sn-glycerol <=> Phosphatidate. ATP + 1,2-Diacyl-sn-glycerol <=> ADP + Phosphatidate (R02240, EC 2.7.1.107). Catalysed by diacylglycerol kinase (ATP): dgkA (BB2000_2755).
